Pathway: Carbon metabolism - Humulus lupulus (common hop)
KEGG pathway hlp01200
Organism: Humulus lupulus (common hop) (Eukaryotes > Plants > Eudicots > Hemp family)
The steps and any description are KEGG's general ones. This genome's genes are matched to them by orthology.
Only part of this genome's gene assignments is listed here.
Class: Pathway map

Glyoxylate cycle (module M00012, complete in this genome)
1) Acetyl-CoA + Oxaloacetate <=> Citrate. Citrate + CoA <=> Acetyl-CoA + H2O + Oxaloacetate (R00351, EC 2.3.3.1). Catalysed by citrate synthase: 133817322.
2) Citrate => cis-Aconitate. Reaction R01325.
3) cis-Aconitate => Isocitrate. Reaction R01900.
4) Isocitrate => Glyoxylate. Isocitrate <=> Succinate + Glyoxylate (R00479, EC 4.1.3.1). Catalysed by isocitrate/methylisocitrate lyase: 133817597.
5) Acetyl-CoA + Glyoxylate <=> (S)-Malate. (S)-Malate + CoA <=> Acetyl-CoA + H2O + Glyoxylate (R00472, EC 2.3.3.9). Catalysed by malate synthase: 133781422.
6) (S)-Malate <=> Oxaloacetate. Reaction R00342.

Pentose phosphate pathway, non-oxidative phase, fructose-6P => ribose-5P (module M00007, complete in this genome)
1) D-Fructose 6-phosphate + D-Glyceraldehyde 3-phosphate <=> D-Erythrose 4-phosphate + D-Xylulose 5-phosphate (R01067, EC 2.2.1.1). Catalysed by transketolase: 133797655.
2) D-Erythrose 4-phosphate + D-Fructose 6-phosphate <=> Sedoheptulose 7-phosphate + D-Glyceraldehyde 3-phosphate. Reaction R08575.
3) Sedoheptulose 7-phosphate + D-Glyceraldehyde 3-phosphate <=> D-Ribose 5-phosphate + D-Xylulose 5-phosphate (R01641, EC 2.2.1.1). Catalysed by transketolase: 133797655.
4) D-Xylulose 5-phosphate <=> D-Ribulose 5-phosphate. Reaction R01529.
5) D-Ribulose 5-phosphate <=> D-Ribose 5-phosphate. D-Ribose 5-phosphate <=> D-Ribulose 5-phosphate (R01056, EC 5.3.1.6). Catalysed by ribose 5-phosphate isomerase A: 133822661.

C4-dicarboxylic acid cycle, NADP - malic enzyme type (module M00172, complete in this genome)
1) Phosphoenolpyruvate => Oxaloacetate. Orthophosphate + Oxaloacetate <=> H2O + Phosphoenolpyruvate + CO2 (R00345, EC 4.1.1.31). Catalysed by phosphoenolpyruvate carboxylase: 133817380.
2) Oxaloacetate <=> (S)-Malate. (S)-Malate + NADP+ <=> Oxaloacetate + NADPH + H+ (R00343, EC 1.1.1.82). Catalysed by malate dehydrogenase (NADP+): 133797879.
3) (S)-Malate <=> Pyruvate + CO2. Reaction R00216.
4) Pyruvate => Phosphoenolpyruvate. ATP + Pyruvate + Orthophosphate <=> AMP + Phosphoenolpyruvate + Diphosphate (R00206, EC 2.7.9.1). Catalysed by pyruvate, orthophosphate dikinase: 133819317.

Photorespiration (module M00532, partly present)
1) D-Ribulose 1,5-bisphosphate => 2-Phosphoglycolate + 3-Phospho-D-glycerate. D-Ribulose 1,5-bisphosphate + Oxygen <=> 3-Phospho-D-glycerate + 2-Phosphoglycolate (R03140, EC 4.1.1.39). Catalysed by ribulose-bisphosphate carboxylase large chain: 133832310.
2) 2-Phosphoglycolate => Glycolate. Reaction R01334.
3) Glycolate + Oxygen => Glyoxylate + Hydrogen peroxide. Reaction R00475.
4) Hydrogen peroxide => Oxygen. Reaction R00009.
5) From the product of step 3: Glyoxylate + L-Glutamate => 2-Oxoglutarate + Glycine. Glycine + 2-Oxoglutarate <=> Glyoxylate + L-Glutamate (R00372, EC 2.6.1.44). Catalysed by alanine-glyoxylate transaminase / serine-glyoxylate transaminase / serine-pyruvate transaminase: 133788703.
- Alternative to step 5: Glyoxylate => Glycine. L-Alanine + Glyoxylate <=> Pyruvate + Glycine (R00369, EC 2.6.1.44). Catalysed by alanine-glyoxylate transaminase / serine-glyoxylate transaminase / serine-pyruvate transaminase: 133788703.
6) Glycine => L-Serine. Reaction R00945.
7) L-Serine + Glyoxylate <=> Hydroxypyruvate + Glycine (R00588, EC 2.6.1.45). Catalysed by alanine-glyoxylate transaminase / serine-glyoxylate transaminase / serine-pyruvate transaminase: 133788703.
8) Hydroxypyruvate => D-Glycerate. D-Glycerate + NAD+ <=> Hydroxypyruvate + NADH + H+ (R01388, EC 1.1.1.29). Catalysed by glycerate dehydrogenase: 133788274. Alternatively: D-Glycerate + NADP+ <=> Hydroxypyruvate + NADPH + H+ (R01392, EC 1.1.1.79). Catalysed by glyoxylate/succinic semialdehyde reductase: 133794479, 133794482.
9) D-Glycerate => 3-Phospho-D-glycerate. ATP + D-Glycerate <=> ADP + 3-Phospho-D-glycerate (R01514, EC 2.7.1.31). Catalysed by D-glycerate 3-kinase: 133796160.
10) From the product of step 7: Glycine => Ammonia. Glycine + Tetrahydrofolate + NAD+ <=> 5,10-Methylenetetrahydrofolate + Ammonia + CO2 + NADH + H+ (R01221, EC 1.4.1.27). Catalysed by glycine cleavage system T protein (aminomethyltransferase): 133794895.

Reductive pentose phosphate cycle (Calvin cycle) (module M00165, partly present)
1) CO2 + D-Ribulose 1,5-bisphosphate => 3-Phospho-D-glycerate. D-Ribulose 1,5-bisphosphate + CO2 + H2O <=> 2 3-Phospho-D-glycerate (R00024, EC 4.1.1.39). Catalysed by ribulose-bisphosphate carboxylase large chain: 133832310.
2) 3-Phospho-D-glycerate <=> 3-Phospho-D-glyceroyl phosphate. Reaction R01512.
3) 3-Phospho-D-glyceroyl phosphate <=> D-Glyceraldehyde 3-phosphate. D-Glyceraldehyde 3-phosphate + Orthophosphate + NAD+ <=> 3-Phospho-D-glyceroyl phosphate + NADH + H+ (R01061, EC 1.2.1.12). Catalysed by glyceraldehyde 3-phosphate dehydrogenase (phosphorylating): 133779746, 133798676, 133822319, 133825445.
4) D-Glyceraldehyde 3-phosphate <=> Glycerone phosphate. Reaction R01015.
5) D-Glyceraldehyde 3-phosphate + Glycerone phosphate <=> D-Fructose 1,6-bisphosphate. Reaction R01068.
6) D-Fructose 1,6-bisphosphate => D-Fructose 6-phosphate. Reaction R00762.
7) D-Fructose 6-phosphate + D-Glyceraldehyde 3-phosphate <=> D-Erythrose 4-phosphate + D-Xylulose 5-phosphate. Reaction R01067 (133797655), as in step 1 of module M00007.
8) D-Erythrose 4-phosphate + Glycerone phosphate => Sedoheptulose 1,7-bisphosphate. Reaction R01829.
9) From the product of step 7: D-Erythrose 4-phosphate + D-Fructose 6-phosphate <=> Sedoheptulose 7-phosphate + D-Glyceraldehyde 3-phosphate. Reaction R08575.
10) From the product of step 8: Sedoheptulose 1,7-bisphosphate => Sedoheptulose 7-phosphate. Sedoheptulose 1,7-bisphosphate + H2O <=> Sedoheptulose 7-phosphate + Orthophosphate (R01845, EC 3.1.3.37). Catalysed by sedoheptulose-bisphosphatase: 133829925.
11) Sedoheptulose 7-phosphate + D-Glyceraldehyde 3-phosphate <=> D-Ribose 5-phosphate + D-Xylulose 5-phosphate. Reaction R01641 (133797655), as in step 3 of module M00007.
12) D-Ribose 5-phosphate <=> D-Ribulose 5-phosphate. Reaction R01056 (133822661), as in step 5 of module M00007.
13) From the product of step 11: D-Xylulose 5-phosphate <=> D-Ribulose 5-phosphate. Reaction R01529.
14) D-Ribulose 5-phosphate => D-Ribulose 1,5-bisphosphate. ATP + D-Ribulose 5-phosphate <=> ADP + D-Ribulose 1,5-bisphosphate (R01523, EC 2.7.1.19). Catalysed by phosphoribulokinase: 133777731.

Serine biosynthesis, glycerate-3P => serine (module M00020, partly present)
1) 3-Phospho-D-glycerate => 3-Phosphonooxypyruvate. Reaction R01513.
2) 3-Phosphonooxypyruvate => O-Phospho-L-serine. O-Phospho-L-serine + 2-Oxoglutarate <=> 3-Phosphonooxypyruvate + L-Glutamate (R04173, EC 2.6.1.52). Catalysed by phosphoserine aminotransferase: 133812928.
3) O-Phospho-L-serine => L-Serine. O-Phospho-L-serine + H2O <=> L-Serine + Orthophosphate (R00582, EC 3.1.3.3). Catalysed by phosphoserine phosphatase: 133830690.

Further reactions
- Acetyl-CoA => Malonyl-CoA. ATP + Acetyl-CoA + HCO3- <=> ADP + Orthophosphate + Malonyl-CoA (R00742, EC 6.4.1.2). Catalysed by acetyl-CoA carboxylase, biotin carboxylase subunit: 133800080; acetyl-CoA carboxylase carboxyl transferase subunit beta: 133824347.
- Succinate <=> Fumarate. Quinone + Succinate <=> Hydroquinone + Fumarate (R02164, EC 1.3.5.1). Catalysed by succinate dehydrogenase (ubiquinone) flavoprotein subunit: 133812617.
- Fumarate <=> (S)-Malate. (S)-Malate <=> Fumarate + H2O (R01082, EC 4.2.1.2). Catalysed by fumarate hydratase, class II: 133789295.
- Succinate semialdehyde <=> 4-Hydroxybutanoic acid. 4-Hydroxybutanoic acid + NADP+ <=> Succinate semialdehyde + H+ + NADPH (R09281, EC 1.1.1.-). Catalysed by glyoxylate/succinic semialdehyde reductase: 133794479, 133794482.
- D-Fructose 6-phosphate => D-Fructose 1,6-bisphosphate. ATP + D-Fructose 6-phosphate <=> ADP + D-Fructose 1,6-bisphosphate (R00756, EC 2.7.1.11). Catalysed by 6-phosphofructokinase 1: 133797146.
- 3-Phospho-D-glycerate <=> 2-Phospho-D-glycerate. 2-Phospho-D-glycerate <=> 3-Phospho-D-glycerate (R01518, EC 5.4.2.11, 5.4.2.12). Catalysed by 2,3-bisphosphoglycerate-independent phosphoglycerate mutase: 133834850; 2,3-bisphosphoglycerate-dependent phosphoglycerate mutase: 133810923.
- Phosphoenolpyruvate => Pyruvate. ATP + Pyruvate <=> ADP + Phosphoenolpyruvate (R00200, EC 2.7.1.40). Catalysed by pyruvate kinase: 133797837, 133803126.
- beta-D-Glucose 6-phosphate => D-Glucono-1,5-lactone 6-phosphate. beta-D-Glucose 6-phosphate + NADP+ <=> D-Glucono-1,5-lactone 6-phosphate + NADPH + H+ (R02736, EC 1.1.1.363, 1.1.1.49). Catalysed by glucose-6-phosphate 1-dehydrogenase: 133781997, 133818367.
- beta-D-Glucose 6-phosphate => D-Glucono-1,5-lactone 6-phosphate. beta-D-Glucose 6-phosphate + NAD+ <=> D-Glucono-1,5-lactone 6-phosphate + NADH + H+ (R10907, EC 1.1.1.363). Catalysed by glucose-6-phosphate 1-dehydrogenase: 133781997, 133818367.
- Pyruvate <=> L-Alanine. L-Alanine + 2-Oxoglutarate <=> Pyruvate + L-Glutamate (R00258, EC 2.6.1.2). Catalysed by alanine transaminase: 133794631.
- Acetate => Acetyl-CoA. ATP + Acetate + CoA <=> AMP + Diphosphate + Acetyl-CoA (R00235, EC 6.2.1.1). Catalysed by acetate/butyrate---CoA ligase: 133819510.
- 3-Hydroxypropionyl-CoA => 3-Hydroxypropanoate. 3-Hydroxypropanoate + CoA <=> 3-Hydroxypropionyl-CoA + H2O (R03158, EC 3.1.2.4). Catalysed by 3-hydroxyisobutyryl-CoA hydrolase: 133807156.
- 3-Hydroxypropanoate => 3-Oxopropanoate. 3-Hydroxypropanoate + NAD+ <=> 3-Oxopropanoate + NADH + H+ (R01608, EC 1.1.1.59). Catalysed by 3-hydroxyisobutyrate/3-hydroxypropionate dehydrogenase: 133802614.
- Oxaloacetate => Phosphoenolpyruvate. ATP + Oxaloacetate <=> ADP + Phosphoenolpyruvate + CO2 (R00341, EC 4.1.1.49). Catalysed by phosphoenolpyruvate carboxykinase (ATP): 133806893.
- [Protein]-S8-aminomethyldihydrolipoyllysine + Tetrahydrofolate <=> Dihydrolipoylprotein + 5,10-Methylenetetrahydrofolate + Ammonia (R04125, EC 2.1.2.10). Catalysed by glycine cleavage system T protein (aminomethyltransferase): 133794895.
- O-Acetyl-L-serine + Hydrogen sulfide => L-Cysteine. O-Acetyl-L-serine + Hydrogen sulfide <=> L-Cysteine + Acetate (R00897, EC 2.5.1.47). Catalysed by L-3-cyanoalanine synthase/ cysteine synthase: 133796731.
- D-Ribose 5-phosphate <=> 5-Phospho-alpha-D-ribose 1-diphosphate. ATP + D-Ribose 5-phosphate <=> AMP + 5-Phospho-alpha-D-ribose 1-diphosphate (R01049, EC 2.7.6.1). Catalysed by ribose-phosphate pyrophosphokinase: 133807344.
- Succinyl-CoA <=> Succinate. GTP + Succinate + CoA <=> GDP + Orthophosphate + Succinyl-CoA (R00432, EC 6.2.1.4). Catalysed by succinyl-CoA synthetase alpha subunit: 133823984; succinyl-CoA synthetase beta subunit: 133784834.
- Succinyl-CoA <=> Succinate. ITP + Succinate + CoA <=> IDP + Orthophosphate + Succinyl-CoA (R00727, EC 6.2.1.4). Catalysed by succinyl-CoA synthetase alpha subunit: 133823984; succinyl-CoA synthetase beta subunit: 133784834.
- Pyruvate => Acetyl-CoA. Pyruvate + CoA + NAD+ <=> Acetyl-CoA + CO2 + NADH + H+ (R00209, EC 1.2.1.104). Catalysed by pyruvate dehydrogenase E1 component subunit alpha: 133797415.
- D-Glyceraldehyde 3-phosphate => 3-Phospho-D-glycerate. D-Glyceraldehyde 3-phosphate + NADP+ + H2O <=> 3-Phospho-D-glycerate + NADPH + H+ (R01058, EC 1.2.1.9). Catalysed by glyceraldehyde-3-phosphate dehydrogenase (NADP+): 133782920.
- 2-Oxoglutarate => Succinyl-CoA. 2-Oxoglutarate + CoA + NAD+ <=> Succinyl-CoA + CO2 + NADH + H+ (R08549, EC 1.2.1.105). Catalysed by 2-oxoglutarate dehydrogenase E1 component: 133798456; 2-oxoglutarate dehydrogenase E2 component (dihydrolipoamide succinyltransferase): 133805172.
- L-Serine => Ammonia + Pyruvate. L-Serine <=> Pyruvate + Ammonia (R00220, EC 4.3.1.19). Catalysed by threonine dehydratase: 133831235.
- D-Gluconic acid => 6-Phospho-D-gluconate. ATP + D-Gluconic acid <=> ADP + 6-Phospho-D-gluconate (R01737, EC 2.7.1.12). Catalysed by gluconokinase: 133834288.
- Formaldehyde => Formate. S-Formylglutathione + H2O <=> Formate + Glutathione (R00527, EC 3.1.2.12). Catalysed by S-formylglutathione hydrolase: 133831511.
- Formamide => Formate + Ammonia. Formamide + H2O <=> Formate + Ammonia (R00524, EC 3.5.1.49). Catalysed by formamidase: 133808083, 133812656.

Modules complete in this genome
- Cysteine biosynthesis, serine => cysteine (M00021)
- Citrate cycle, first carbon oxidation, oxaloacetate => 2-oxoglutarate (M00010)
- Glyoxylate cycle (M00012)
- Glycolysis, core module involving three-carbon compounds (M00002)
- PRPP biosynthesis, ribose-5P => PRPP (M00005)
- Glycolysis (Embden-Meyerhof pathway), glucose => pyruvate (M00001)
- Pentose phosphate pathway, non-oxidative phase, fructose-6P => ribose-5P (M00007)
- C4-dicarboxylic acid cycle, NAD - malic enzyme type (M00171)
- C4-dicarboxylic acid cycle, NADP - malic enzyme type (M00172)
